One subsystem of KBase model GCF_000196695.1, a genome-scale metabolic model of Rhodococcus equi 103S: 7 reactions and 6 genes.
The model file names no subsystems; reactions are grouped by the subsystem or pathway that their identifiers have in BiGG, VMH, KEGG or MetaCyc, so a group may be only a fragment of its pathway.

1. ATP:4-amino-5-hydroxymethyl-2-methylpyrimidine 5-phosphotransferase, EC 2.7.1.49
   ATP + Toxopyrimidine <=> ADP + H+ + 4-Amino-5-phosphomethyl-2-methylpyrimidine  (cytosol)
   Genes: REQ_RS19120

2. ATP:4-amino-2-methyl-5-phosphomethylpyrimidine phosphotransferase, EC 2.7.4.7
   ATP + H+ + 4-Amino-5-phosphomethyl-2-methylpyrimidine <=> ADP + 4-Amino-2-methyl-5-diphosphomethylpyrimidine  (cytosol)
   Genes: REQ_RS19120

3. 2-methyl-4-amino-5-hydroxymethylpyrimidine-diphosphate:4-methyl-5-(2-phosphoethyl)-thiazole 2-methyl-4-aminopyridine-5-methenyltransferase, EC 2.5.1.3
   4-Methyl-5--2-phosphoethyl-thiazole + 4-Amino-2-methyl-5-diphosphomethylpyrimidine <=> PPi + Thiamine phosphate  (cytosol)
   Genes: REQ_RS19180

4. ATP:thiamin-phosphate phosphotransferase, EC 2.7.4.16
   ATP + H+ + Thiamine phosphate <=> ADP + TPP  (cytosol)
   Genes: REQ_RS15315

5. glycine oxidase, EC 1.4.3.19
   Glycine => 3 H+ + Iminoglycine  (cytosol)
   Genes: REQ_RS19175

6. 1-Deoxy-D-xylulose-5-phosphate pyruvate-lyase (carboxylating), EC 2.2.1.7
   Pyruvate + H+ + Glyceraldehyde3-phosphate => CO2 + 1-deoxy-D-xylulose5-phosphate  (cytosol)
   Genes: REQ_RS10000

7. ATP:4-methyl-5-(2-hydroxyethyl)-thiazole 2-phosphotransferase, EC 2.7.1.50
   ATP + 4-Methyl-5--2-hydroxyethyl-thiazole <=> ADP + H+ + 4-Methyl-5--2-phosphoethyl-thiazole  (cytosol)
   Genes: REQ_RS13975

Genes: REQ_RS19180, REQ_RS19120, REQ_RS19175, REQ_RS10000, REQ_RS13975, REQ_RS15315

Subsystem: Thiamine metabolism